A KEGG organism pathway
Organism: Massilia sp. YMA4 (Prokaryotes > Bacteria > Betaproteobacteria > Massilia)
The steps and any description are KEGG's general ones. This genome's genes are matched to them by orthology.

[Reaction sequence 1]
Step 1: L-Tyrosine <=> 3-(4-Hydroxyphenyl)pyruvate. L-Tyrosine + 2-Oxoglutarate <=> 3-(4-Hydroxyphenyl)pyruvate + L-Glutamate (R00734, EC 2.6.1.57, 2.6.1.9). Catalysed by histidinol-phosphate aminotransferase: DPH57_12720, DPH57_20950; aromatic-amino-acid transaminase: DPH57_01055.
Step 2: 3-(4-Hydroxyphenyl)pyruvate => Homogentisate. 3-(4-Hydroxyphenyl)pyruvate + Oxygen <=> Homogentisate + CO2 (R02521, EC 1.13.11.27). Catalysed by 4-hydroxyphenylpyruvate dioxygenase: hppD (DPH57_22305).
Step 3: Homogentisate => 4-Maleylacetoacetate. Homogentisate + Oxygen <=> 4-Maleylacetoacetate (R02519, EC 1.13.11.5). Catalysed by homogentisate 1,2-dioxygenase: DPH57_05295.
Step 4: 4-Maleylacetoacetate <=> 4-Fumarylacetoacetate (R03181, EC 5.2.1.2). Catalysed by maleylacetoacetate isomerase: maiA (DPH57_01285).
Step 5: 4-Fumarylacetoacetate => Acetoacetate + Fumarate. Acetoacetate + Fumarate <=> 4-Fumarylacetoacetate + H2O (R01364, EC 3.7.1.2). Catalysed by fumarylacetoacetate (FAA) hydrolase: DPH57_01280, DPH57_26340.

[Further reactions]
Tyramine => 4-Hydroxyphenylacetaldehyde. Tyramine + H2O + Oxygen <=> 4-Hydroxyphenylacetaldehyde + Ammonia + Hydrogen peroxide (R02382, EC 1.4.3.4). Catalysed by monoamine oxidase: DPH57_23690.
3-Fumarylpyruvate => Pyruvate + Fumarate. 3-Fumarylpyruvate + H2O <=> Fumarate + Pyruvate (R01085, EC 3.7.1.20). Catalysed by fumarylpyruvate hydrolase: DPH57_00650.
Succinate semialdehyde => Succinate. Succinate semialdehyde + NAD+ + H2O <=> Succinate + NADH + H+ (R00713, EC 1.2.1.16). Catalysed by succinate-semialdehyde dehydrogenase / glutarate-semialdehyde dehydrogenase: DPH57_19800.
Succinate semialdehyde => Succinate. Succinate semialdehyde + NADP+ + H2O <=> Succinate + NADPH + H+ (R00714, EC 1.2.1.16, 1.2.1.79). Catalysed by succinate-semialdehyde dehydrogenase / glutarate-semialdehyde dehydrogenase: DPH57_19800.
Dopamine => 3,4-Dihydroxyphenylacetaldehyde. Dopamine + H2O + Oxygen <=> 3,4-Dihydroxyphenylacetaldehyde + Ammonia + Hydrogen peroxide (R04300, EC 1.4.3.4). Catalysed by monoamine oxidase: DPH57_23690.
3-Methoxytyramine => 3-Methoxy-4-hydroxyphenylacetaldehyde. 3-Methoxytyramine + H2O + Oxygen <=> 3-Methoxy-4-hydroxyphenylacetaldehyde + Hydrogen peroxide + Ammonia (R04890, EC 1.4.3.4). Catalysed by monoamine oxidase: DPH57_23690.
L-Noradrenaline => 3,4-Dihydroxymandelaldehyde. L-Noradrenaline + H2O + Oxygen <=> 3,4-Dihydroxymandelaldehyde + Ammonia + Hydrogen peroxide (R02532, EC 1.4.3.4). Catalysed by monoamine oxidase: DPH57_23690.
L-Normetanephrine => 3-Methoxy-4-hydroxyphenylglycolaldehyde. L-Normetanephrine + H2O + Oxygen <=> 3-Methoxy-4-hydroxyphenylglycolaldehyde + Ammonia + Hydrogen peroxide (R04893, EC 1.4.3.4). Catalysed by monoamine oxidase: DPH57_23690.
L-Adrenaline => 3,4-Dihydroxymandelaldehyde. L-Adrenaline + H2O + Oxygen <=> 3,4-Dihydroxymandelaldehyde + Methylamine + Hydrogen peroxide (R02919, EC 1.4.3.4). Catalysed by monoamine oxidase: DPH57_23690.
L-Metanephrine => 3-Methoxy-4-hydroxyphenylglycolaldehyde. L-Metanephrine + H2O + Oxygen <=> 3-Methoxy-4-hydroxyphenylglycolaldehyde + Hydrogen peroxide + Methylamine (R04894, EC 1.4.3.4). Catalysed by monoamine oxidase: DPH57_23690.
3,4-Dihydroxyphenylethyleneglycol <=> 3,4-Dihydroxymandelaldehyde. 3,4-Dihydroxyphenylethyleneglycol + NAD+ <=> 3,4-Dihydroxymandelaldehyde + NADH + H+ (R04880, EC 1.1.1.1). Catalysed by S-(hydroxymethyl)glutathione dehydrogenase / alcohol dehydrogenase: DPH57_15435.

Name of this pathway: Tyrosine metabolism - Massilia sp. YMA4
KEGG pathway masy00350
Class: Metabolism > Amino acid metabolism

[Modules complete in this genome]
Tyrosine degradation, tyrosine => homogentisate (M00044)
